# Thiamine metabolism - Erwinia amylovora CFBP1430
KEGG pathway eam00730
Organism: Erwinia amylovora CFBP1430 (Prokaryotes > Bacteria > Enterobacteria > Erwinia)
Derived from the reference map by orthology, which does not show that the pathway is active here.
Class: Metabolism > Metabolism of cofactors and vitamins

## Thiamine salvage pathway, HMP/HET => TMP (module M00899, complete in this genome)
1. 5-(2-Hydroxyethyl)-4-methylthiazole => 4-Methyl-5-(2-phosphooxyethyl)thiazole. ATP + 5-(2-Hydroxyethyl)-4-methylthiazole <=> ADP + 4-Methyl-5-(2-phosphooxyethyl)thiazole (R04448, EC 2.7.1.50). Catalysed by hydroxyethylthiazole kinase: thiM (EAMY_2273).
2. New starting compound: 4-Amino-5-hydroxymethyl-2-methylpyrimidine => 4-Amino-2-methyl-5-(phosphooxymethyl)pyrimidine. ATP + 4-Amino-5-hydroxymethyl-2-methylpyrimidine <=> ADP + 4-Amino-2-methyl-5-(phosphooxymethyl)pyrimidine (R03471, EC 2.7.1.49). Catalysed by hydroxymethylpyrimidine/phosphomethylpyrimidine kinase: thiD (EAMY_2272).
3. 4-Amino-2-methyl-5-(phosphooxymethyl)pyrimidine => 4-Amino-5-hydroxymethyl-2-methylpyrimidine diphosphate. ATP + 4-Amino-2-methyl-5-(phosphooxymethyl)pyrimidine <=> ADP + 4-Amino-5-hydroxymethyl-2-methylpyrimidine diphosphate (R04509, EC 2.7.4.7). Catalysed by hydroxymethylpyrimidine/phosphomethylpyrimidine kinase: thiD.
4. 4-Amino-5-hydroxymethyl-2-methylpyrimidine diphosphate + 4-Methyl-5-(2-phosphooxyethyl)thiazole => Thiamin monophosphate. 4-Amino-5-hydroxymethyl-2-methylpyrimidine diphosphate + 4-Methyl-5-(2-phosphooxyethyl)thiazole <=> Diphosphate + Thiamin monophosphate (R03223, EC 2.5.1.3). Catalysed by thiamine-phosphate pyrophosphorylase: thiE (EAMY_0251).

## Thiamine biosynthesis, prokaryotes, AIR (+ DXP/glycine) => TMP/TPP (module M00895, partly present)
1. Sulfur-carrier protein => Adenylyl-[sulfur-carrier protein]. Reaction R07459. No gene is listed for this step.
2. Adenylyl-[sulfur-carrier protein] => Thiocarboxy-[sulfur-carrier protein]. [Enzyme]-S-sulfanylcysteine + Adenylyl-[sulfur-carrier protein] + Reduced acceptor <=> AMP + Thiocarboxy-[sulfur-carrier protein] + [Enzyme]-cysteine + Acceptor (R07461, EC 2.8.1.4). Catalysed by tRNA uracil 4-sulfurtransferase: thiI (EAMY_0967).
3. New starting compound: Glycine => Iminoglycine. Glycine + Oxygen <=> Iminoglycine + Hydrogen peroxide (R07463, EC 1.4.3.19). Catalysed by glycine oxidase: thiO (EAMY_3727).
4. 1-Deoxy-D-xylulose 5-phosphate + Iminoglycine + Thiocarboxy-[sulfur-carrier protein] => 2-[(2R,5Z)-2-Carboxy-4-methylthiazol-5(2H)-ylidene]ethyl phosphate. 1-Deoxy-D-xylulose 5-phosphate + Iminoglycine + Thiocarboxy-[sulfur-carrier protein] <=> 2-[(2R,5Z)-2-Carboxy-4-methylthiazol-5(2H)-ylidene]ethyl phosphate + Sulfur-carrier protein + 2 H2O (R10247, EC 2.8.1.10). Catalysed by thiazole synthase: thiG (EAMY_3725).
5. 2-[(2R,5Z)-2-Carboxy-4-methylthiazol-5(2H)-ylidene]ethyl phosphate => 2-(2-Carboxy-4-methylthiazol-5-yl)ethyl phosphate. Reaction R09977. No gene is listed for this step.
6. New starting compound: Aminoimidazole ribotide => 4-Amino-2-methyl-5-(phosphooxymethyl)pyrimidine. Aminoimidazole ribotide + S-Adenosyl-L-methionine <=> 4-Amino-2-methyl-5-(phosphooxymethyl)pyrimidine + 5'-Deoxyadenosine + L-Methionine + Formate + CO (R03472, EC 4.1.99.17). Catalysed by phosphomethylpyrimidine synthase: thiC (EAMY_0252).
7. 4-Amino-2-methyl-5-(phosphooxymethyl)pyrimidine => 4-Amino-5-hydroxymethyl-2-methylpyrimidine diphosphate. Reaction R04509 (thiD), as in step 3 of module M00899.
8. 4-Amino-5-hydroxymethyl-2-methylpyrimidine diphosphate + 2-(2-Carboxy-4-methylthiazol-5-yl)ethyl phosphate => Thiamin monophosphate. 4-Amino-5-hydroxymethyl-2-methylpyrimidine diphosphate + 2-(2-Carboxy-4-methylthiazol-5-yl)ethyl phosphate <=> Thiamin monophosphate + Diphosphate + CO2 (R10712, EC 2.5.1.3). Catalysed by thiamine-phosphate pyrophosphorylase: thiE.
9. Thiamin monophosphate => Thiamin diphosphate. ATP + Thiamin monophosphate <=> ADP + Thiamin diphosphate (R00617, EC 2.7.4.16). Catalysed by thiamine-monophosphate kinase: thiL (EAMY_0962).

## Further reactions
Thiamin monophosphate => Thiamine. Thiamin monophosphate + H2O <=> Thiamine + Orthophosphate (R02135, EC 3.1.3.1, 3.1.3.100). Catalysed by alkaline phosphatase: phoA (EAMY_2120); ribosome biogenesis GTPase / thiamine phosphate phosphatase: yjeQ (EAMY_3168).
Thiamin diphosphate => Thiamin monophosphate. Thiamin diphosphate + H2O <=> Thiamin monophosphate + Orthophosphate (R00615, EC 3.6.1.-). Catalysed by ribosome biogenesis GTPase / thiamine phosphate phosphatase: yjeQ.
Thiamin diphosphate => Thiamin triphosphate. Thiamin diphosphate + ADP <=> Thiamin triphosphate + AMP (R11319, EC 2.7.4.3). Catalysed by adenylate kinase: adk (EAMY_1025).
Thiamine => Thiamin monophosphate. ATP + Thiamine <=> ADP + Thiamin monophosphate (R02134, EC 2.7.1.89). Catalysed by thiamine kinase: thiK (EAMY_1486).
D-Glyceraldehyde 3-phosphate + Pyruvate => 1-Deoxy-D-xylulose 5-phosphate. Pyruvate + D-Glyceraldehyde 3-phosphate <=> 1-Deoxy-D-xylulose 5-phosphate + CO2 (R05636, EC 2.2.1.7). Catalysed by 1-deoxy-D-xylulose-5-phosphate synthase: dxs (EAMY_0964).
[Enzyme]-cysteine + L-Cysteine => [Enzyme]-S-sulfanylcysteine. [Enzyme]-cysteine + L-Cysteine <=> [Enzyme]-S-sulfanylcysteine + L-Alanine (R07460, EC 2.8.1.7). Catalysed by cysteine desulfurase: iscS (EAMY_2597).

## Compounds on the reference map, across all species
NAD+; Pyridoxal phosphate; Pyruvate; Glycine; Thiamin diphosphate; L-Tyrosine; L-Cysteine; D-Glyceraldehyde 3-phosphate; Thiamine; Thiamin monophosphate; 4-Amino-5-hydroxymethyl-2-methylpyrimidine; Thiamine acetic acid; Thiamin triphosphate; Aminoimidazole ribotide; 5-(2-Hydroxyethyl)-4-methylthiazole; 4-Methyl-5-(2-phosphooxyethyl)thiazole; 4-Amino-2-methyl-5-(phosphooxymethyl)pyrimidine; 4-Amino-5-hydroxymethyl-2-methylpyrimidine diphosphate; Thiamine aldehyde; 1-Deoxy-D-xylulose 5-phosphate; Iminoglycine; Sulfur-carrier protein; [Enzyme]-cysteine; [Enzyme]-S-sulfanylcysteine; Adenylyl-[sulfur-carrier protein]; Thiocarboxy-[sulfur-carrier protein]; N-Formyl-4-amino-5-aminomethyl-2-methylpyrimidine; 2-[(2R,5Z)-2-Carboxy-4-methylthiazol-5(2H)-ylidene]ethyl phosphate; 2-(2-Carboxy-4-methylthiazol-5-yl)ethyl phosphate; 4-Amino-5-aminomethyl-2-methylpyrimidine; ADP-5-ethyl-4-methylthiazole-2-carboxylate

## Modules complete in this genome
Thiamine salvage pathway, HMP/HET => TMP (M00899)

## Related pathways
Glycolysis / Gluconeogenesis; Purine metabolism; Glycine, serine and threonine metabolism; Cysteine and methionine metabolism; Phenylalanine, tyrosine and tryptophan biosynthesis; Vitamin B6 metabolism
